Organism: Homo sapiens
Category: Metabolite Pathway / Metabolic

Summary:
A triglyceride (TG, triacylglycerol, TAG, or triacylglyceride) is an ester derived from glycerol and three fatty acids. Triglycerides are the main constituents of body fat in humans and other animals, as well as vegetable fat. They are also present in the blood to enable the bidirectional transference of adipose fat and blood glucose from the liver, and are a major component of human skin oils. (Wikipedia) De novo biosynthesis of triglycerides is also known as the phosphatidic acid pathway, and it is mainly associated with the liver and adipose tissue. All membrane-localized enzymes are coloured dark green in the image. First, dihydroxyacetone phosphate (or glycerone phosphate) from glycolysis is used by the cytosolic enzyme glycerol-3-phosphate dehydrogenase [NAD(+)] to synthesize sn-glycerol 3-phosphate. Second, the mitochondrial outer membrane enzyme glycerol-3-phosphate acyltransferase esterifies an acyl-group to the sn-1 position of sn-glycerol 3-phosphate to form 1-acyl-sn-glycerol 3-phosphate (lysophosphatidic acid or LPA). The next three steps are localized to the endoplasmic reticulum membrane. The enzyme 1-acyl-sn-glycerol-3-phosphate acyltransferase converts LPA into phosphatidic acid (1,2-diacyl-sn-glycerol 3-phosphate) by esterifying an acyl-group to the sn-2 position of the glycerol backbone. Next, magnesium-dependent phosphatidate phosphatase catalyzes the conversion of phosphatidic acid into diacylglycerol. Last, the enzyme diacylglycerol O-acyltransferase synthesizes triacylglycerol from diacylglycerol and a fatty acyl-CoA.

Proteins:
Glycerol-3-phosphate acyltransferase 1, mitochondrial (GPAM, Q9HCL2); Glycerol-3-phosphate dehydrogenase [NAD(+)], cytoplasmic (GPD1, P21695); 1-acyl-sn-glycerol-3-phosphate acyltransferase alpha (AGPAT1, Q99943); Diacylglycerol O-acyltransferase 1 (DGAT1, O75907); Phosphatidate phosphatase LPIN1 (LPIN1, Q14693)

Metabolites:
Coenzyme A; DG(i-21:0/i-16:0/0:0); Dihydroxyacetone phosphate; Glycerol 3-phosphate; Hydrogen Ion; Isoheneicosanoyl-CoA; Isohexadecanoyl-CoA; LPA(i-21:0/0:0); Lauroyl-CoA; NAD; NADH; PA(i-21:0/i-16:0); Phosphate; TG(i-21:0/i-16:0/12:0); Water

Steps:
1. NADH + Dihydroxyacetone phosphate + Hydrogen Ion => NAD + Glycerol 3-phosphate; catalysed by Glycerol-3-phosphate dehydrogenase [NAD(+)], cytoplasmic (GPD1)
2. Isoheneicosanoyl-CoA + Glycerol 3-phosphate => Coenzyme A + LPA(i-21:0/0:0); catalysed by Glycerol-3-phosphate acyltransferase 1, mitochondrial (GPAM)
3. Isohexadecanoyl-CoA + LPA(i-21:0/0:0) => Coenzyme A + PA(i-21:0/i-16:0); catalysed by 1-acyl-sn-glycerol-3-phosphate acyltransferase alpha (AGPAT1)
4. PA(i-21:0/i-16:0) + Water => DG(i-21:0/i-16:0/0:0) + Phosphate; catalysed by Phosphatidate phosphatase LPIN1 (LPIN1)
5. DG(i-21:0/i-16:0/0:0) + Lauroyl-CoA => Coenzyme A + TG(i-21:0/i-16:0/12:0); catalysed by Diacylglycerol O-acyltransferase 1 (DGAT1)

Linked pathways:
Glycolysis via Dihydroxyacetone phosphate

References:
PMID 18238778, PMID 21873652, PMID 16214399, PMID 8944226, PMID 24549054, PMID 7772607, PMID 14702039, PMID 17974005

Pathway: De Novo Triacylglycerol Biosynthesis TG(i-21:0/i-16:0/12:0) (SMP0041347, PW042251)